Nitrotoluene degradation in Streptococcus pyogenes Alab49
Subsystem of 487215.4 (emmamglass/PATHGENN), a genome-scale metabolic model of Streptococcus pyogenes Alab49. It holds 3 reactions and 2 genes.
The model file names no subsystems; reactions are grouped by the subsystem or pathway that their identifiers have in BiGG, VMH, KEGG or MetaCyc, so a group may be only a fragment of its pathway.
Identifiers like caph:CGC49_06600 are KEGG genes, often of other species, which seem to stand in for this genome's matching genes.

- Trinitrotoluene + 2 NADPH + 2 H+ ⇌ 4-Hydroxylamino-2,6-dinitrotoluene + H2O + 2 NADP in the cytosol. rxn07804 (EC 1.-.-.-), encoded by caph:CGC49_06600 or mart:BTR34_17635.
- 2 NADH + 2 H+ + Trinitrotoluene ⇌ H2O + 2 NAD + 4-Hydroxylamino-2,6-dinitrotoluene in the cytosol. rxn07807 (EC 1.-.-.-), encoded by caph:CGC49_06600 or mart:BTR34_17635.
- 2 NADH + 2 H+ + Trinitrotoluene ⇌ 2-Hydroxylamino-4,6-dinitrotoluene + H2O + 2 NAD in the cytosol. rxn07832 (EC 1.-.-.-), encoded by caph:CGC49_06600 or mart:BTR34_17635.

Genes: caph:CGC49_06600, mart:BTR34_17635